# Oxidative phosphorylation - Streptococcus sp. VT 162
KEGG pathway stv00190
Organism: Streptococcus sp. VT 162 (Prokaryotes > Bacteria > Bacilli > Streptococcus)
The steps and any description are KEGG's general ones. This genome's genes are matched to them by orthology.
Class: Metabolism > Energy metabolism

Genes:
* V470_05245: ATP F0F1 synthase subunit alpha [K02111; EC 7.1.2.2, 7.2.2.1]
* V470_05235: ATP synthase subunit beta [K02112; EC 7.1.2.2, 7.2.2.1]
* V470_05240: ATP synthase F0F1 subunit gamma [K02115]
* V470_05250: ATP synthase F0F1 subunit delta [K02113]
* V470_05230: ATP synthase F0F1 subunit epsilon [K02114]
* V470_05260: ATP synthase F0F1 subunit A [K02108]
* V470_05255: ATP synthase F0F1 subunit B [K02109]
* V470_05265: ATP F0F1 synthase subunit C [K02110]
* V470_02975: inorganic pyrophosphatase [K15986; EC 3.6.1.1]

Modules complete in this genome:
* F-type ATPase, prokaryotes and chloroplasts (M00157)
